One subsystem of Path2Models BMID000000140820, a genome-scale metabolic model of Coxiella burnetii (strain CbuK_Q154): 2 reactions and 4 genes.
The model assigns no subsystems; reactions are grouped by the KEGG pathway of their KEGG reaction, so a group may be only a fragment of its pathway. Arrows are two-way because the pipeline did not curate directions.

1. Acetyl-CoA:acetyl-CoA C-acetyltransferase, EC 2.3.1.16, 2.3.1.9
   CoA + acetoacetyl-CoA(4-) ⇌ 2 acetyl-CoA(4-)  (intracellular)
   Genes: CbuK_0865 or CbuK_1263

2. (S)-3-hydroxy-3-methylglutaryl-CoA acetoacetate-lyase (acetyl-CoA-forming), EC 4.1.3.4
   acetoacetate + acetyl-CoA(4-) ⇌ (3S)-3-hydroxy-3-methylglutaryl-CoA(5-)  (intracellular)
   Genes: CbuK_1317 or MetaCyc_GHWU_1314_MONOMER

Subsystem: Synthesis and degradation of ketone bodies